A KEGG organism pathway
Organism: Achromobacter sp. AONIH1 (Prokaryotes > Bacteria > Betaproteobacteria > Achromobacter) (part 6 of 10)
Derived from the reference map by orthology, which does not show that the pathway is active here.

Reaction sequence 83:
4. dUMP <=> dTMP. dUMP + 5,10-Methylenetetrahydrofolate <=> Dihydrofolate + dTMP (R02101, EC 2.1.1.45). Catalysed by thymidylate synthase: C2U31_00300.
5. dTMP <=> dTDP. ATP + dTMP <=> ADP + dTDP (R02094, EC 2.7.4.9). Catalysed by dTMP kinase: C2U31_18495.
6. dTDP <=> dTTP. ATP + dTDP <=> ADP + dTTP (R02093, EC 2.7.4.6). Catalysed by nucleoside-diphosphate kinase: C2U31_25410.

Reaction sequence 84 (genes listed for only part of it):
1. 3,4-Dihydroxyphenylacetate <=> 2-Hydroxy-5-carboxymethylmuconate semialdehyde. 3,4-Dihydroxyphenylacetate + Oxygen <=> 2-Hydroxy-5-carboxymethylmuconate semialdehyde (R03303, EC 1.13.11.15). Catalysed by 3,4-dihydroxyphenylacetate 2,3-dioxygenase: hpaD (C2U31_24560).
2. 2-Hydroxy-5-carboxymethylmuconate semialdehyde <=> 5-Carboxymethyl-2-hydroxymuconate. 2-Hydroxy-5-carboxymethylmuconate semialdehyde + NAD+ + H2O <=> 5-Carboxymethyl-2-hydroxymuconate + NADH + H+ (R04418, EC 1.2.1.60). Catalysed by 5-carboxymethyl-2-hydroxymuconic-semialdehyde dehydrogenase: hpaE (C2U31_21645), hpaE (C2U31_24565).
3. 5-Carboxymethyl-2-hydroxymuconate <=> 5-Carboxy-2-oxohept-3-enedioate. Reaction R04379. No gene is listed for this step.
4. 5-Carboxy-2-oxohept-3-enedioate <=> 2-Hydroxyhepta-2,4-dienedioate. 5-Carboxy-2-oxohept-3-enedioate <=> 2-Hydroxyhepta-2,4-dienedioate + CO2 (R04380, EC 4.1.1.68). Catalysed by 5-oxopent-3-ene-1,2,5-tricarboxylate decarboxylase / 2-hydroxyhepta-2,4-diene-1,7-dioate isomerase: C2U31_24570, C2U31_24575.
5. 2-Hydroxyhepta-2,4-dienedioate <=> 2-Oxohept-3-enedioate. 2-Oxohept-3-enedioate <=> 2-Hydroxyhepta-2,4-dienedioate (R04134, EC 5.3.3.-). Catalysed by 5-oxopent-3-ene-1,2,5-tricarboxylate decarboxylase / 2-hydroxyhepta-2,4-diene-1,7-dioate isomerase: C2U31_24570, C2U31_24575.

Reaction sequence 85 (genes listed for only part of it):
1. Nicotinate <=> 6-Hydroxynicotinate. Reaction R09473. No gene is listed for this step.
2. 6-Hydroxynicotinate <=> 2,5-Dihydroxypyridine. Reaction R08764. No gene is listed for this step.
3. 2,5-Dihydroxypyridine <=> N-Formylmaleamic acid. 2,5-Dihydroxypyridine + Oxygen <=> N-Formylmaleamic acid (R09125, EC 1.13.11.9). Catalysed by 2,5-dihydroxypyridine 5,6-dioxygenase: C2U31_23370.
4. N-Formylmaleamic acid <=> Maleamate. N-Formylmaleamic acid + H2O <=> Maleamate + Formate (R09126, EC 3.5.1.106). Catalysed by N-formylmaleamate deformylase: C2U31_23375.
5. Maleamate <=> Maleic acid. Maleic acid + Ammonia <=> Maleamate + H2O (R03540, EC 3.5.1.107). Catalysed by maleamate amidohydrolase: C2U31_23365.
6. Maleic acid <=> Fumarate (R01087, EC 5.2.1.1). Catalysed by maleate isomerase: C2U31_06800.

Reaction sequence 86 (genes listed for only part of it):
1. D-Gluconic acid <=> 2-Dehydro-3-deoxy-D-gluconate. Reaction R01538. No gene is listed for this step.
2. 2-Dehydro-3-deoxy-D-gluconate <=> 2-Dehydro-3-deoxy-6-phospho-D-gluconate. ATP + 2-Dehydro-3-deoxy-D-gluconate <=> ADP + 2-Dehydro-3-deoxy-6-phospho-D-gluconate (R01541, EC 2.7.1.45). Catalysed by 2-dehydro-3-deoxygluconokinase: C2U31_09550.
3. 2-Dehydro-3-deoxy-6-phospho-D-gluconate <=> D-Glyceraldehyde 3-phosphate + Pyruvate (R05605, EC 4.1.2.14). Catalysed by 2-dehydro-3-deoxyphosphogluconate aldolase / (4S)-4-hydroxy-2-oxoglutarate aldolase: C2U31_09545.
4. D-Glyceraldehyde 3-phosphate <=> 3-Phospho-D-glyceroyl phosphate. Reaction R01061 (gap), as in step 5 of reaction sequence 13.
5. 3-Phospho-D-glyceroyl phosphate <=> 3-Phospho-D-glycerate. Reaction R01512 (pgk), as in step 4 of reaction sequence 13.

Reaction sequence 87 (genes listed for only part of it):
1. AMP <=> IMP. Reaction R00181. No gene is listed for this step.
2. IMP <=> Inosine. IMP + H2O <=> Inosine + Orthophosphate (R01126, EC 3.1.3.5). Catalysed by 5'-nucleotidase: C2U31_01855; 5'/3'-nucleotidase: C2U31_21250; 5'-nucleotidase / UDP-sugar diphosphatase: C2U31_06400.
3. From the substrate of step 1: AMP <=> Adenosine. AMP + H2O <=> Adenosine + Orthophosphate (R00183, EC 3.1.3.5). Catalysed by 5'-nucleotidase: C2U31_01855; 5'/3'-nucleotidase: C2U31_21250; 5'-nucleotidase / UDP-sugar diphosphatase: C2U31_06400.
4. Adenosine <=> Inosine. Adenosine + H2O <=> Inosine + Ammonia (R01560, EC 3.5.4.4). Catalysed by purine-nucleoside/S-methyl-5'-thioadenosine phosphorylase / adenosine deaminase: C2U31_13625.
5. Inosine <=> Hypoxanthine. Inosine + Orthophosphate <=> Hypoxanthine + alpha-D-Ribose 1-phosphate (R01863, EC 2.4.2.1). Catalysed by purine-nucleoside/S-methyl-5'-thioadenosine phosphorylase / adenosine deaminase: C2U31_13625.
6. Hypoxanthine <=> Xanthine. Reaction R01768 or R01769. No gene is listed for this step.
7. Xanthine <=> Urate. Reaction R02103 or R02107. No gene is listed for this step.

Reaction sequence 88 (genes listed for only part of it):
1. L-Glutamate <=> 4-Aminobutanoate. Reaction R00261. No gene is listed for this step.
2. 4-Aminobutanoate <=> Succinate semialdehyde. 4-Aminobutanoate + 2-Oxoglutarate <=> Succinate semialdehyde + L-Glutamate (R01648, EC 2.6.1.19). Catalysed by 4-aminobutyrate aminotransferase: C2U31_26020; 4-aminobutyrate aminotransferase / (S)-3-amino-2-methylpropionate transaminase / 5-aminovalerate transaminase: C2U31_27225.
3. Succinate semialdehyde <=> Succinate. Succinate semialdehyde + NAD+ + H2O <=> Succinate + NADH + H+ (R00713, EC 1.2.1.16). Catalysed by succinate-semialdehyde dehydrogenase / glutarate-semialdehyde dehydrogenase: C2U31_04370, gabD. Alternatively: Succinate semialdehyde + NADP+ + H2O <=> Succinate + NADPH + H+ (R00714, EC 1.2.1.16, 1.2.1.79). Catalysed by succinate-semialdehyde dehydrogenase / glutarate-semialdehyde dehydrogenase: C2U31_04370, gabD.

Reaction sequence 89 (genes listed for only part of it):
1. L-Methionine <=> S-Adenosyl-L-methionine. Reaction R00177 (C2U31_03600), as in step 1 of reaction sequence 72.
2. S-Adenosyl-L-methionine <=> S-Adenosyl-L-homocysteine. S-Adenosyl-L-methionine + DNA cytosine <=> S-Adenosyl-L-homocysteine + 5-Methylcytosine in DNA (R04858, EC 2.1.1.37). Catalysed by DNA (cytosine-5)-methyltransferase 1: C2U31_10060.
3. S-Adenosyl-L-homocysteine <=> L-Homocysteine. S-Adenosyl-L-homocysteine + H2O <=> Adenosine + L-Homocysteine (R00192, EC 3.13.2.1). Catalysed by adenosylhomocysteinase: C2U31_03490.
4. L-Serine + L-Homocysteine <=> L-Cystathionine. Reaction R01290. No gene is listed for this step.

Reaction sequence 90 (genes listed for only part of it):
1. Putrescine <=> gamma-L-Glutamylputrescine. Reaction R07414. No gene is listed for this step.
2. gamma-L-Glutamylputrescine <=> gamma-Glutamyl-gamma-aminobutyraldehyde. gamma-L-Glutamylputrescine + H2O + Oxygen <=> gamma-Glutamyl-gamma-aminobutyraldehyde + Ammonia + Hydrogen peroxide (R07415, EC 1.4.3.-). Catalysed by gamma-glutamylputrescine oxidase: C2U31_26840.
3. gamma-Glutamyl-gamma-aminobutyraldehyde <=> 4-(L-gamma-Glutamylamino)butanoate. gamma-Glutamyl-gamma-aminobutyraldehyde + NAD+ + H2O <=> 4-(L-gamma-Glutamylamino)butanoate + NADH + H+ (R07417, EC 1.2.1.99). Catalysed by 4-(gamma-glutamylamino)butanal dehydrogenase: C2U31_24840. Alternatively: gamma-Glutamyl-gamma-aminobutyraldehyde + NADP+ + H2O <=> 4-(L-gamma-Glutamylamino)butanoate + NADPH + H+ (R07418, EC 1.2.1.99). Catalysed by 4-(gamma-glutamylamino)butanal dehydrogenase: C2U31_24840.
4. 4-(L-gamma-Glutamylamino)butanoate <=> 4-Aminobutanoate. Reaction R07419. No gene is listed for this step.

Reaction sequence 91 (genes listed for only part of it):
1. Tetrahydrofolate <=> 5,10-Methylenetetrahydrofolate. Reaction R00945 (glyA), as in step 4 of reaction sequence 23.
2. 5,10-Methylenetetrahydrofolate <=> 5,10-Methenyltetrahydrofolate. 5,10-Methylenetetrahydrofolate + NADP+ <=> 5,10-Methenyltetrahydrofolate + NADPH (R01220, EC 1.5.1.5). Catalysed by methylenetetrahydrofolate dehydrogenase (NADP+) / methenyltetrahydrofolate cyclohydrolase: C2U31_17870.
3. 5,10-Methenyltetrahydrofolate <=> 10-Formyltetrahydrofolate. 5,10-Methenyltetrahydrofolate + H2O <=> 10-Formyltetrahydrofolate + H+ (R01655, EC 3.5.4.9). Catalysed by methylenetetrahydrofolate dehydrogenase (NADP+) / methenyltetrahydrofolate cyclohydrolase: C2U31_17870.
4. 10-Formyltetrahydrofolate <=> Tetrahydrofolate. Reaction R00943. No gene is listed for this step.

Reaction sequence 92 (genes listed for only part of it):
1. Sulfate <=> Adenylyl sulfate. ATP + Sulfate <=> Diphosphate + Adenylyl sulfate (R00529, EC 2.7.7.4). Catalysed by sulfate adenylyltransferase subunit 1: C2U31_14290; sulfate adenylyltransferase subunit 2: C2U31_14285.
2. Adenylyl sulfate <=> 3'-Phosphoadenylyl sulfate. Reaction R00509. No gene is listed for this step.
3. 3'-Phosphoadenylyl sulfate <=> Sulfite. Thioredoxin + 3'-Phosphoadenylyl sulfate <=> Thioredoxin disulfide + Sulfite + Adenosine 3',5'-bisphosphate (R02021, EC 1.8.4.8). Catalysed by phosphoadenosine phosphosulfate reductase: C2U31_14280.
4. Sulfite <=> Hydrogen sulfide. Hydrogen sulfide + 3 NADP+ + 3 H2O <=> Sulfite + 3 NADPH + 3 H+ (R00858, EC 1.8.1.2). Catalysed by sulfite reductase (NADPH) flavoprotein alpha-component: C2U31_24640; sulfite reductase (NADPH) hemoprotein beta-component: C2U31_02295.

Reaction sequence 93 (genes listed for only part of it):
1. Pyruvate <=> (R)-2-Methylmalate. Reaction R07399. No gene is listed for this step.
2. (R)-2-Methylmalate <=> 2-Methylmaleate. (R)-2-Methylmalate <=> 2-Methylmaleate + H2O (R03896, EC 4.2.1.35). Catalysed by 3-isopropylmalate/(R)-2-methylmalate dehydratase large subunit: C2U31_19255, leuC; 3-isopropylmalate/(R)-2-methylmalate dehydratase small subunit: C2U31_19260, leuD.
3. 2-Methylmaleate <=> D-erythro-3-Methylmalate. 2-Methylmaleate + H2O <=> D-erythro-3-Methylmalate (R03898, EC 4.2.1.35). Catalysed by 3-isopropylmalate/(R)-2-methylmalate dehydratase large subunit: C2U31_19255, leuC; 3-isopropylmalate/(R)-2-methylmalate dehydratase small subunit: C2U31_19260, leuD.
4. D-erythro-3-Methylmalate <=> 2-Oxobutanoate. 2-Oxobutanoate + CO2 + NADH + H+ <=> D-erythro-3-Methylmalate + NAD+ (R00994, EC 1.1.1.85). Catalysed by 3-isopropylmalate dehydrogenase: leuB.

Reaction sequence 94 (genes listed for only part of it):
1. GMP <=> Guanosine. GMP + H2O <=> Guanosine + Orthophosphate (R01227, EC 3.1.3.5). Catalysed by 5'-nucleotidase: C2U31_01855; 5'/3'-nucleotidase: C2U31_21250; 5'-nucleotidase / UDP-sugar diphosphatase: C2U31_06400.
2. Guanosine <=> Guanine. Guanosine + Orthophosphate <=> Guanine + alpha-D-Ribose 1-phosphate (R02147, EC 2.4.2.1). Catalysed by purine-nucleoside/S-methyl-5'-thioadenosine phosphorylase / adenosine deaminase: C2U31_13625.
3. Guanine <=> Xanthine. Guanine + H2O <=> Xanthine + Ammonia (R01676, EC 3.5.4.3). Catalysed by guanine deaminase: C2U31_30130.
4. Xanthine <=> Urate. Reaction R02103 or R02107. No gene is listed for this step.

Reaction sequence 95 (genes listed for only part of it):
1. Dimethylallyl diphosphate + Isopentenyl diphosphate <=> Geranyl diphosphate. Dimethylallyl diphosphate + Isopentenyl diphosphate <=> Diphosphate + Geranyl diphosphate (R01658, EC 2.5.1.1). Catalysed by farnesyl diphosphate synthase: C2U31_14665.
2. Geranyl diphosphate + Isopentenyl diphosphate <=> trans,trans-Farnesyl diphosphate. Geranyl diphosphate + Isopentenyl diphosphate <=> Diphosphate + trans,trans-Farnesyl diphosphate (R02003, EC 2.5.1.10). Catalysed by farnesyl diphosphate synthase: C2U31_14665.
3. trans,trans-Farnesyl diphosphate + Isopentenyl diphosphate <=> Geranylgeranyl diphosphate. Reaction R02061. No gene is listed for this step.

Reaction sequence 96 (genes listed for only part of it):
1. alpha-D-Glucose <=> alpha-D-Glucose 6-phosphate. Reaction R01786 or R02189. No gene is listed for this step.
2. alpha-D-Glucose 6-phosphate <=> D-Glucose 1-phosphate. D-Glucose 1-phosphate <=> alpha-D-Glucose 6-phosphate (R00959, EC 5.4.2.2). Catalysed by phosphomannomutase / phosphoglucomutase: C2U31_00235, C2U31_26050.
3. D-Glucose 1-phosphate <=> UDP-glucose. UTP + D-Glucose 1-phosphate <=> Diphosphate + UDP-glucose (R00289, EC 2.7.7.9). Catalysed by UTP--glucose-1-phosphate uridylyltransferase: galU (C2U31_09830).

Reaction sequence 97 (genes listed for only part of it):
1. Toluene <=> Benzyl alcohol. Reaction R02550. No gene is listed for this step.
2. Benzyl alcohol <=> Benzaldehyde. Benzyl alcohol + NAD+ <=> Benzaldehyde + NADH + H+ (R01763, EC 1.1.1.90). Catalysed by aryl-alcohol dehydrogenase: C2U31_10400.
3. Benzaldehyde <=> Benzoate. Benzaldehyde + NAD+ + H2O <=> Benzoate + NADH + H+ (R01419, EC 1.2.1.28). Catalysed by benzaldehyde dehydrogenase (NAD): C2U31_10405, C2U31_10545.

Reaction sequence 98 (genes listed for only part of it):
1. Sedoheptulose 7-phosphate <=> D-glycero-alpha-D-manno-Heptose 7-phosphate (R09769, EC 5.3.1.28). Catalysed by D-sedoheptulose 7-phosphate isomerase: C2U31_03080.
2. D-glycero-alpha-D-manno-Heptose 7-phosphate <=> D-glycero-alpha-D-manno-Heptose 1,7-bisphosphate. Reaction R09770. No gene is listed for this step.
3. D-glycero-alpha-D-manno-Heptose 1,7-bisphosphate <=> D-glycero-alpha-D-manno-Heptose 1-phosphate. D-glycero-alpha-D-manno-Heptose 1,7-bisphosphate + H2O <=> D-glycero-alpha-D-manno-Heptose 1-phosphate + Orthophosphate (R09771, EC 3.1.3.83). Catalysed by D-glycero-D-manno-heptose 1,7-bisphosphate phosphatase: C2U31_09100.
4. D-glycero-alpha-D-manno-Heptose 1-phosphate <=> GDP-D-glycero-alpha-D-manno-heptose. Reaction R09772. No gene is listed for this step.

Reaction sequence 99 (genes listed for only part of it):
1. S,S-Dimethyl-beta-propiothetin <=> 3-(Methylthio)propanoate. Reaction R10333. No gene is listed for this step.
2. 3-(Methylthio)propanoate <=> 3-(Methylthio)propanoyl-CoA. ATP + 3-(Methylthio)propanoate + CoA <=> AMP + Diphosphate + 3-(Methylthio)propanoyl-CoA (R10820, EC 6.2.1.44). Catalysed by 3-(methylthio)propionyl---CoA ligase: C2U31_17235.
3. 3-(Methylthio)propanoyl-CoA <=> 3-(Methylthio)acryloyl-CoA. 3-(Methylthio)propanoyl-CoA + Acceptor <=> 3-(Methylthio)acryloyl-CoA + Reduced acceptor (R11130, EC 1.3.99.41). Catalysed by 3-(methylsulfanyl)propanoyl-CoA dehydrogenase: C2U31_17230.
4. 3-(Methylthio)acryloyl-CoA <=> Methanethiol + Acetaldehyde. Reaction R10936. No gene is listed for this step.

Further reactions:
Delta7-Avenasterol <=> 5-Dehydroavenasterol. Delta7-Avenasterol + 2 Ferrocytochrome b5 + Oxygen + 2 H+ <=> 5-Dehydroavenasterol + 2 Ferricytochrome b5 + 2 H2O (R07486, EC 1.14.19.20). Catalysed by Delta7-sterol 5-desaturase: C2U31_04045.
Episterol <=> 5-Dehydroepisterol. Episterol + 2 Ferrocytochrome b5 + Oxygen + 2 H+ <=> 5-Dehydroepisterol + 2 Ferricytochrome b5 + 2 H2O (R07491, EC 1.14.19.20). Catalysed by Delta7-sterol 5-desaturase: C2U31_04045.
3-Oxopropanoate <=> 3-Hydroxypropanoate. 3-Hydroxypropanoate + NADP+ <=> 3-Oxopropanoate + NADPH + H+ (R09289, EC 1.1.1.-). Catalysed by 3-hydroxypropanoate dehydrogenase: C2U31_02060.
3-Hydroxypropionyl-CoA <=> Propenoyl-CoA. 3-Hydroxypropionyl-CoA <=> Propenoyl-CoA + H2O (R03045, EC 4.2.1.17). Catalysed by enoyl-CoA hydratase: C2U31_06815; 3-hydroxyacyl-CoA dehydrogenase / enoyl-CoA hydratase / 3-hydroxybutyryl-CoA epimerase: C2U31_26160.
(3S)-Citramalyl-CoA <=> Acetyl-CoA + Pyruvate (R00237, EC 4.1.3.25). Catalysed by (S)-citramalyl-CoA lyase: C2U31_09200.
Lathosterol <=> 7-Dehydrocholesterol. Lathosterol + 2 Ferrocytochrome b5 + Oxygen + 2 H+ <=> 7-Dehydrocholesterol + 2 Ferricytochrome b5 + 2 H2O (R07215, EC 1.14.19.20). Catalysed by Delta7-sterol 5-desaturase: C2U31_04045.
2-Hydroxymuconate semialdehyde <=> 2-Hydroxymuconate. 2-Hydroxymuconate semialdehyde + NAD+ + H2O <=> 2-Hydroxymuconate + NADH + H+ (R02762, EC 1.2.1.85). Catalysed by aminomuconate-semialdehyde/2-hydroxymuconate-6-semialdehyde dehydrogenase: C2U31_27050.
2-Hydroxymuconate <=> gamma-Oxalocrotonate (R03966, EC 5.3.2.6). Catalysed by 4-oxalocrotonate tautomerase: C2U31_14515, C2U31_16055.
2-Hydroxy-5-methyl-cis,cis-muconic semialdehyde <=> 2-Hydroxy-5-methyl-cis,cis-muconate. 2-Hydroxy-5-methyl-cis,cis-muconic semialdehyde + NAD+ + H2O <=> 2-Hydroxy-5-methyl-cis,cis-muconate + NADH + H+ (R05353, EC 1.2.1.85). Catalysed by aminomuconate-semialdehyde/2-hydroxymuconate-6-semialdehyde dehydrogenase: C2U31_27050.
2-Hydroxy-5-methyl-cis,cis-muconate <=> 2-Oxo-5-methyl-cis-muconate (R05389, EC 5.3.2.6). Catalysed by 4-oxalocrotonate tautomerase: C2U31_14515, C2U31_16055.
3-Oxo-OPC8-CoA <=> OPC6-CoA. OPC6-CoA + Acetyl-CoA <=> CoA + 3-Oxo-OPC8-CoA (R07891, EC 2.3.1.16). Catalysed by acetyl-CoA acyltransferase: C2U31_22420, C2U31_23740, C2U31_26175.
3-Oxo-OPC6-CoA <=> OPC4-CoA. OPC4-CoA + Acetyl-CoA <=> CoA + 3-Oxo-OPC6-CoA (R07895, EC 2.3.1.16). Catalysed by acetyl-CoA acyltransferase: C2U31_22420, C2U31_23740, C2U31_26175.
3-Oxo-OPC4-CoA <=> (+)-7-Isojasmonic acid CoA. (+)-7-Isojasmonic acid CoA + Acetyl-CoA <=> CoA + 3-Oxo-OPC4-CoA (R07899, EC 2.3.1.16). Catalysed by acetyl-CoA acyltransferase: C2U31_22420, C2U31_23740, C2U31_26175.
Acetoacetyl-CoA <=> (R)-3-Hydroxybutanoyl-CoA. (R)-3-Hydroxybutanoyl-CoA + NADP+ <=> Acetoacetyl-CoA + NADPH + H+ (R01977, EC 1.1.1.36). Catalysed by acetoacetyl-CoA reductase: C2U31_00570, C2U31_11125, C2U31_12130, C2U31_13635.
2-Oxoglutarate <=> L-Glutamate. L-Glutamate + NADP+ + H2O <=> 2-Oxoglutarate + Ammonia + NADPH + H+ (R00248, EC 1.4.1.13, 1.4.1.3, 1.4.1.4). Catalysed by glutamate dehydrogenase (NAD(P)+): C2U31_18545; glutamate dehydrogenase (NADP+): C2U31_03205; glutamate synthase (NADPH) large chain: C2U31_05995; glutamate synthase (NADPH) small chain: gltD (C2U31_05990).
D-Erythrose 4-phosphate + Glycerone phosphate <=> Sedoheptulose 1,7-bisphosphate. Sedoheptulose 1,7-bisphosphate <=> Glycerone phosphate + D-Erythrose 4-phosphate (R01829, EC 4.1.2.13). Catalysed by fructose-bisphosphate aldolase, class II: C2U31_28125.
Geranylgeranyl diphosphate <=> Prephytoene diphosphate. 2 Geranylgeranyl diphosphate <=> Diphosphate + Prephytoene diphosphate (R02065, EC 2.5.1.32). Catalysed by 15-cis-phytoene synthase: hpnD (C2U31_24605).
Prephytoene diphosphate <=> 15-cis-Phytoene. Prephytoene diphosphate <=> Diphosphate + 15-cis-Phytoene (R04218, EC 2.5.1.32). Catalysed by 15-cis-phytoene synthase: hpnD.
trans-Anhydromevalonate 5-phosphate <=> Isopentenyl phosphate. trans-Anhydromevalonate 5-phosphate <=> Isopentenyl phosphate + CO2 (R12895, EC 4.1.1.126). Catalysed by flavin prenyltransferase: C2U31_02320.
Phosphoenolpyruvate <=> Pyruvate. ATP + Pyruvate <=> ADP + Phosphoenolpyruvate (R00200, EC 2.7.1.40). Catalysed by pyruvate kinase: pyk (C2U31_09060), pyk (C2U31_17650).
(5S,6S)-6-Amino-5-hydroxycyclohexa-1,3-diene-1-carboxylate <=> (1R,6S)-6-Amino-5-oxocyclohex-2-ene-1-carboxylate (R09707, EC 5.3.3.17). Catalysed by trans-2,3-dihydro-3-hydroxyanthranilate isomerase: C2U31_16935.
D-Lysine <=> 6-Amino-2-oxohexanoate (R13034). Catalysed by D-lysine oxidase: C2U31_19060.
L-2-Aminoadipate 6-semialdehyde <=> L-2-Aminoadipate (R13037). Catalysed by L-aminoadipate-semialdehyde dehydrogenase: C2U31_26865.
L-2-Aminoadipate <=> 2-Oxoadipate. L-2-Aminoadipate + 2-Oxoglutarate <=> 2-Oxoadipate + L-Glutamate (R01939, EC 2.6.1.39). Catalysed by 2-aminoadipate transaminase: C2U31_02905, C2U31_04060.
2-Oxoadipate <=> (R)-2-Hydroxyglutarate. 2-Oxoadipate + Oxygen <=> (R)-2-Hydroxyglutarate + CO2 (R13011, EC 1.13.11.93). Catalysed by 2-oxoadipate dioxygenase/decarboxylase: C2U31_21185.
2-Phosphoglycolate <=> Glycolate. 2-Phosphoglycolate + H2O <=> Glycolate + Orthophosphate (R01334, EC 3.1.3.18). Catalysed by phosphoglycolate phosphatase: C2U31_02860, C2U31_06750, C2U31_12980.
Glycolate + Oxygen <=> Glyoxylate + Hydrogen peroxide (R00475, EC 1.1.3.15). Catalysed by glycolate dehydrogenase FAD-linked subunit: C2U31_15045; glycolate dehydrogenase FAD-binding subunit: C2U31_15050; glycolate dehydrogenase iron-sulfur subunit: C2U31_10745, C2U31_15055.
Glyoxylate + L-Glutamate <=> 2-Oxoglutarate + Glycine. Glycine + 2-Oxoglutarate <=> Glyoxylate + L-Glutamate (R00372, EC 2.6.1.-). Catalysed by 2-aminoadipate transaminase: C2U31_02905, C2U31_04060.
Glyoxylate <=> Glycine. L-Alanine + Glyoxylate <=> Pyruvate + Glycine (R00369, EC 2.6.1.-). Catalysed by 2-aminoadipate transaminase: C2U31_02905, C2U31_04060.
Hydroxypyruvate <=> D-Glycerate. D-Glycerate + NADP+ <=> Hydroxypyruvate + NADPH + H+ (R01392, EC 1.1.1.79, 1.1.1.81). Catalysed by glyoxylate/hydroxypyruvate reductase: C2U31_08585, C2U31_24730.
D-Ribulose 1-phosphate <=> Glycerone phosphate. D-Ribulose 1-phosphate <=> Glycerone phosphate + Glycolaldehyde (R12696, EC 4.1.2.17). Catalysed by L-fuculose-phosphate aldolase: C2U31_00685, C2U31_05820, C2U31_26965.
Demethylmenaquinol <=> Menaquinol. Demethylmenaquinol + S-Adenosyl-L-methionine <=> Menaquinol + S-Adenosyl-L-homocysteine (R09736, EC 2.1.1.163). Catalysed by demethylmenaquinone methyltransferase / 2-methoxy-6-polyprenyl-1,4-benzoquinol methylase: C2U31_07265.
UDP-glucose <=> UDP-glucuronate. UDP-glucose + H2O + 2 NAD+ <=> UDP-glucuronate + 2 NADH + 2 H+ (R00286, EC 1.1.1.22). Catalysed by UDPglucose 6-dehydrogenase: C2U31_06110.
Cob(II)yrinate a,c diamide <=> Adenosyl cobyrinate a,c diamide. 2 ATP + 2 Cob(II)yrinate a,c diamide + [Reduced NADPH---hemoprotein reductase] <=> 2 Triphosphate + 2 Adenosyl cobyrinate a,c diamide + [Oxidized NADPH---hemoprotein reductase] (R12184, EC 2.5.1.17). Catalysed by cob(I)alamin adenosyltransferase: C2U31_03685.
Coproporphyrin III <=> Fe-coproporphyrin III. Fe-coproporphyrin III + 2 H+ <=> Coproporphyrin III + Fe2+ (R11329, EC 4.99.1.9). Catalysed by protoporphyrin/coproporphyrin ferrochelatase: C2U31_11225.
Oxaloacetate <=> L-Aspartate. L-Aspartate + 2-Oxoglutarate <=> Oxaloacetate + L-Glutamate (R00355, EC 2.6.1.1). Catalysed by aspartate aminotransferase: C2U31_05205, C2U31_07800.
N-Acetyl-L-citrulline <=> L-Citrulline. N-Acetyl-L-citrulline + H2O <=> Acetate + L-Citrulline (R09107, EC 3.5.1.16). Catalysed by acetylornithine deacetylase: argE, C2U31_24845.
Anthraniloyl-CoA <=> 2-Methylquinolin-4-ol. Anthraniloyl-CoA + 2 Malonyl-CoA <=> 2-Methylquinolin-4-ol + 3 CO2 + 3 CoA (R12049, EC 2.3.1.-). Catalysed by acyl carrier protein: C2U31_13040.
Indoleglycerol phosphate <=> Indole. Indoleglycerol phosphate <=> Indole + D-Glyceraldehyde 3-phosphate (R02340, EC 4.2.1.20). Catalysed by tryptophan synthase alpha chain: C2U31_12710, C2U31_21670; tryptophan synthase beta chain: trpB.
Acetate <=> Acetyl-CoA. ATP + Acetate + CoA <=> AMP + Diphosphate + Acetyl-CoA (R00235, EC 6.2.1.1). Catalysed by acetyl-CoA synthetase: acs (C2U31_13190), C2U31_13350, acs (C2U31_21745).
L-Gulonate <=> L-Gulono-1,4-lactone. L-Gulono-1,4-lactone + H2O <=> L-Gulonate (R02933, EC 3.1.1.17). Catalysed by gluconolactonase: C2U31_12180.
5,10-Methylenetetrahydrofolate <=> 5-Methyltetrahydrofolate. 5-Methyltetrahydrofolate + NAD+ <=> 5,10-Methylenetetrahydrofolate + NADH + H+ (R07168, EC 1.5.1.54). Catalysed by methylenetetrahydrofolate reductase (NADH): metF (C2U31_03480), C2U31_06155.
5-Aminopentanal <=> 5-Aminopentanoate. 5-Aminopentanal + NAD+ + H2O <=> 5-Aminopentanoate + NADH + H+ (R12215, EC 1.2.1.19). Catalysed by aminobutyraldehyde dehydrogenase: C2U31_26790.
Phosphoenolpyruvate <=> 3-Phosphonopyruvate (R00661, EC 5.4.2.9). Catalysed by phosphoenolpyruvate phosphomutase: C2U31_15990.
Thiamin monophosphate <=> Thiamine. Thiamin monophosphate + H2O <=> Thiamine + Orthophosphate (R02135, EC 3.1.3.1, 3.1.3.100). Catalysed by alkaline phosphatase: C2U31_26995, C2U31_27000; ribosome biogenesis GTPase / thiamine phosphate phosphatase: rsgA (C2U31_14320).
2-trans,6-trans-Farnesal <=> Farnesoic acid. 2-trans,6-trans-Farnesal + NAD+ + H2O <=> Farnesoic acid + NADH + H+ (R08146, EC 1.2.1.3). Catalysed by aldehyde dehydrogenase (NAD+): C2U31_10375, C2U31_17420.
3-Ureidopropionate <=> beta-Alanine. 3-Ureidopropionate + H2O <=> beta-Alanine + CO2 + Ammonia (R00905, EC 3.5.1.6). Catalysed by beta-ureidopropionase / N-carbamoyl-L-amino-acid hydrolase: C2U31_13525, C2U31_17335, uraD (C2U31_17630), C2U31_24835.
(R)-3-Ureidoisobutyrate <=> (R)-3-Amino-2-methylpropanoate. (R)-3-Ureidoisobutyrate + H2O <=> (R)-3-Amino-2-methylpropanoate + CO2 + Ammonia (R04666, EC 3.5.1.6). Catalysed by beta-ureidopropionase / N-carbamoyl-L-amino-acid hydrolase: C2U31_13525, C2U31_17335, uraD, C2U31_24835.
Naphthalene <=> cis-1,2-Dihydronaphthalene-1,2-diol. Naphthalene + Oxygen + NADH + H+ <=> cis-1,2-Dihydronaphthalene-1,2-diol + NAD+ (R02968, EC 1.14.12.12). Catalysed by naphthalene 1,2-dioxygenase ferredoxin component: C2U31_09365.
Urate <=> 5-Hydroxyisourate. Urate + NADH + H+ + Oxygen <=> 5-Hydroxyisourate + NAD+ + H2O (R09514, EC 1.14.13.113). Catalysed by FAD-dependent urate hydroxylase: C2U31_22855.
5-Hydroxyisourate <=> 5-Hydroxy-2-oxo-4-ureido-2,5-dihydro-1H-imidazole-5-carboxylate. 5-Hydroxyisourate + H2O <=> 5-Hydroxy-2-oxo-4-ureido-2,5-dihydro-1H-imidazole-5-carboxylate (R06601, EC 3.5.2.17). Catalysed by 5-hydroxyisourate hydrolase: uraH (C2U31_17645).
(S)-Allantoin <=> Allantoate. (S)-Allantoin + H2O <=> Allantoate (R02425, EC 3.5.2.5). Catalysed by allantoinase: C2U31_05610, C2U31_17635.
L-Threonine <=> 2-Oxobutanoate. L-Threonine <=> 2-Oxobutanoate + Ammonia (R00996, EC 4.3.1.19). Catalysed by threonine dehydratase: ilvA, C2U31_11690.
7,8-Dihydroneopterin 3'-triphosphate <=> 6-Pyruvoyltetrahydropterin. 7,8-Dihydroneopterin 3'-triphosphate <=> 6-Pyruvoyltetrahydropterin + Triphosphate (R04286, EC 4.2.3.12). Catalysed by 6-pyruvoyltetrahydropterin/6-carboxytetrahydropterin synthase: queD.
Ammonia <=> L-Glutamine. ATP + L-Glutamate + Ammonia <=> ADP + Orthophosphate + L-Glutamine (R00253, EC 6.3.1.2). Catalysed by glutamine synthetase: C2U31_24020.
(2R)-3-Sulfolactate <=> 3-Sulfopyruvate. (2R)-3-Sulfolactate + NAD+ <=> 3-Sulfopyruvate + NADH + H+ (R07136, EC 1.1.1.37). Catalysed by malate dehydrogenase: C2U31_13405.
L-Arginine <=> L-Ornithine + Urea. L-Arginine + H2O <=> L-Ornithine + Urea (R00551, EC 3.5.3.1). Catalysed by arginase: rocF (C2U31_20595), C2U31_27145.
D-Fructuronate <=> D-Mannonate. D-Mannonate + NAD+ <=> D-Fructuronate + NADH + H+ (R02454, EC 1.1.1.57). Catalysed by fructuronate reductase: C2U31_30285.
Propanoyl-CoA <=> Propenoyl-CoA. Electron-transferring flavoprotein + Propanoyl-CoA <=> Reduced electron-transferring flavoprotein + Propenoyl-CoA (R04432, EC 1.3.8.1). Catalysed by butyryl-CoA dehydrogenase: C2U31_21425.
3-Oxopropanoate <=> Acetyl-CoA. 3-Oxopropanoate + CoA + NAD+ <=> Acetyl-CoA + CO2 + NADH + H+ (R00705, EC 1.2.1.18, 1.2.1.27). Catalysed by malonate-semialdehyde dehydrogenase (acetylating) / methylmalonate-semialdehyde dehydrogenase: mmsA (C2U31_00325), mmsA (C2U31_02380), mmsA (C2U31_13155).
3-Oxopropanoate <=> Acetyl-CoA. 3-Oxopropanoate + CoA + NADP+ <=> Acetyl-CoA + CO2 + NADPH + H+ (R00706, EC 1.2.1.18). Catalysed by malonate-semialdehyde dehydrogenase (acetylating) / methylmalonate-semialdehyde dehydrogenase: mmsA.
2-Hydroxycyclohexane-1-carbonyl-CoA <=> 2-Oxocyclohexane-1-carbonyl-CoA. 2-Hydroxycyclohexane-1-carbonyl-CoA + NAD+ <=> 2-Oxocyclohexane-1-carbonyl-CoA + NADH + H+ (R05582, EC 1.1.1.-). Catalysed by 2-hydroxycyclohexanecarboxyl-CoA dehydrogenase: C2U31_10735, C2U31_17525.
D-Altronate <=> 2-Dehydro-3-deoxy-D-gluconate. D-Altronate <=> 2-Dehydro-3-deoxy-D-gluconate + H2O (R01540, EC 4.2.1.7). Catalysed by altronate dehydratase large subunit: C2U31_18950.
Acetoacetate <=> (R)-3-Hydroxybutanoate. (R)-3-Hydroxybutanoate + NAD+ <=> Acetoacetate + NADH + H+ (R01361, EC 1.1.1.30). Catalysed by 3-hydroxybutyrate dehydrogenase: C2U31_11585, C2U31_30235.
3-Aminopropanal <=> beta-Alanine. 3-Aminopropanal + NAD+ + H2O <=> beta-Alanine + NADH + H+ (R00904, EC 1.2.1.3). Catalysed by aldehyde dehydrogenase (NAD+): C2U31_10375, C2U31_17420.
8-Amino-7-(carboxyamino)nonanoate <=> Dethiobiotin. 8-Amino-7-(carboxyamino)nonanoate + ATP <=> Dethiobiotin + ADP + Orthophosphate (R12934, EC 6.3.3.3). Catalysed by dethiobiotin synthetase: bioD.
CDP-4-dehydro-6-deoxy-D-glucose <=> CDP-4-dehydro-3,6-dideoxy-D-glucose. CDP-4-dehydro-3,6-dideoxy-D-glucose + NAD+ + H2O <=> CDP-4-dehydro-6-deoxy-D-glucose + NADH + H+ (R03391, EC 1.17.1.1). Catalysed by CDP-4-dehydro-6-deoxyglucose reductase, E3: C2U31_23050, C2U31_25460.
CDP-4-dehydro-6-deoxy-D-glucose <=> CDP-4-dehydro-3,6-dideoxy-D-glucose. CDP-4-dehydro-3,6-dideoxy-D-glucose + NADP+ + H2O <=> CDP-4-dehydro-6-deoxy-D-glucose + NADPH + H+ (R03392, EC 1.17.1.1). Catalysed by CDP-4-dehydro-6-deoxyglucose reductase, E3: C2U31_23050, C2U31_25460.

Name of this pathway: Metabolic pathways - Achromobacter sp. AONIH1
KEGG pathway achr01100
